One subsystem of AGORA2 Succiniclasticum ruminis DSM 9236, a genome-scale metabolic model of Succiniclasticum ruminis DSM 9236, version 2.01: 5 reactions and 5 genes.

reaction | equation | compartment | EC | gene rule | PMID
Acetoacetyl Coenzyme A:Acetate Coa-Transferase | Acetoacetate + ATP + CoA => Acetoacetyl-CoA + AMP + Diphosphate | cytosol | 6.2.1.16 | unknown gene and (BM159_RS05360 or BM159_RS11150 or BM159_RS09070) | -
Methylmalonyl-CoA mutase | Succinyl-CoA <=> (R)-methylmalonyl-CoA(5-) | cytosol | 5.4.99.2 | BM159_RS01190 | -
methylmalonyl-CoA epimerase | (R)-methylmalonyl-CoA(5-) <=> (S)-methylmalonyl-CoA(5-) | cytosol | 5.1.99.1 | BM159_RS01175 | -
Phosphate acetyltransferase | phosphate + Propanoyl-CoA => CoA + Propanoyl phosphate | cytosol | 2.3.1.8 | - | -
Propionate kinase | ADP + Propanoyl phosphate <=> ATP + Propionate | cytosol | 2.7.2.1 | - | -

Genes: BM159_RS05360, BM159_RS11150, BM159_RS09070, BM159_RS01175, BM159_RS01190

Subsystem: Propanoate metabolism